One subsystem of Path2Models BMID000000141582, a genome-scale metabolic model of Polaromonas naphthalenivorans (strain CJ2): 34 reactions and 52 genes.
The model assigns no subsystems; reactions are grouped by the KEGG pathway of their KEGG reaction, so a group may be only a fragment of its pathway. Arrows are two-way because the pipeline did not curate directions.

- 2 H(+) + succinate(2-) + NADPH ⇌ 4-oxobutanoate + H2O + NADP(+) in the intracellular. Succinate-semialdehyde:NADP+ oxidoreductase (EC 1.2.1.16, 1.2.1.79), encoded by Pnap_0160 or Pnap_2636 or MetaCyc_GJ8X_2672_MONOMER. KEGG R00714.
- H(+) + H(+) + vanillylmandelate + NADPH ⇌ 3-methoxy-4-hydroxyphenylglycolaldehyde + H2O + NADP(+) in the intracellular. 3-Methoxy-4-hydroxyphenylglycolaldehyde:NADP+ oxidoreductase (EC 1.2.1.5), encoded by Pnap_4188. KEGG R04892.
- H2O + dioxygen + L-Normetanephrine ⇌ NH4(+) + 3-methoxy-4-hydroxyphenylglycolaldehyde + hydrogen peroxide in the intracellular. L-Normetanephrine:oxygen oxidoreductase (deaminating) (copper-containing) (EC 1.4.3.4), encoded by Pnap_1588. KEGG R04893.
- 2 H(+) + NADH(2-) + vanillylmandelate ⇌ 3-methoxy-4-hydroxyphenylglycolaldehyde + H2O + NAD(+) in the intracellular. 3-Methoxy-4-hydroxyphenylglycolaldehyde:NAD+ oxidoreductase (EC 1.2.1.3, 1.2.1.5), encoded by Pnap_4188 or MetaCyc_GJ8X_3059_MONOMER. KEGG R04891.
- H(+) + H2O + dioxygen + Metanephrine ⇌ H(+) + 3-methoxy-4-hydroxyphenylglycolaldehyde + hydrogen peroxide + methylammonium in the intracellular. L-Metanephrine:oxygen oxidoreductase (deaminating) (flavin-containing) (EC 1.4.3.4), encoded by Pnap_1588. KEGG R04894.
- H2O + R-adrenaline + dioxygen ⇌ 3,4-dihydroxymandelaldehyde + hydrogen peroxide + methylammonium in the intracellular. 4-[(1R)-1-Hydroxy-2-(methylamino)ethyl]-1,2-benzenediol:oxygen oxidoreductase(deaminating)(flavin-containing) (EC 1.4.3.4), encoded by Pnap_1588. KEGG R02919.
- H(+) + H2O + dioxygen + noradrenaline ⇌ H(+) + NH4(+) + 3,4-dihydroxymandelaldehyde + hydrogen peroxide in the intracellular. 4-[(1R)-2-Amino-1-hydroxyethyl]-1,2-benzenediol:oxygen oxidoreductase(deaminating)(flavin-containing) (EC 1.4.3.4), encoded by Pnap_1588. KEGG R02532.
- H(+) + H(+) + NADH(2-) + 3,4-dihydroxymandelate ⇌ 3,4-dihydroxymandelaldehyde + H2O + NAD(+) in the intracellular. 3,4-Dihydroxymandelaldehyde:NAD+ oxidoreductase (EC 1.2.1.3, 1.2.1.5), encoded by Pnap_4188 or MetaCyc_GJ8X_3059_MONOMER. KEGG R04882.
- H(+) + H(+) + 3,4-dihydroxymandelate + NADPH ⇌ 3,4-dihydroxymandelaldehyde + H2O + NADP(+) in the intracellular. 3,4-Dihydroxymandelaldehyde:NADP+ oxidoreductase (EC 1.2.1.5), encoded by Pnap_4188. KEGG R04883.
- 3,4-dihydroxyphenylethyleneglycol + NAD(+) ⇌ H(+) + NADH(2-) + 3,4-dihydroxymandelaldehyde in the intracellular. 3,4-dihydroxyphenylethyleneglycol:NAD+ oxidoreductase (EC 1.1.1.1), encoded by Pnap_1230 or Pnap_1291 or Pnap_2299 or MetaCyc_GJ8X_1229_MONOMER or MetaCyc_GJ8X_1249_MONOMER or MetaCyc_GJ8X_1310_MONOMER or MetaCyc_GJ8X_1440_MONOMER or MetaCyc_GJ8X_1874_MONOMER or MetaCyc_GJ8X_2104_MONOMER or MetaCyc_GJ8X_2168_MONOMER or MetaCyc_GJ8X_2334_MONOMER or MetaCyc_GJ8X_2616_MONOMER or MetaCyc_GJ8X_3279_MONOMER or MetaCyc_GJ8X_3907_MONOMER or MetaCyc_GJ8X_3964_MONOMER. KEGG R04880.
- 2 H(+) + NADH(2-) + succinate(2-) ⇌ 4-oxobutanoate + H2O + NAD(+) in the intracellular. Succinate-semialdehyde:NAD+ oxidoreductase (EC 1.2.1.16, 1.2.1.24), encoded by Pnap_0160 or Pnap_2636. KEGG R00713.
- 2 H(+) + NADH(2-) + (3,4-dihydroxyphenyl)acetate ⇌ 3,4-dihydroxyphenylacetaldehyde + H2O + NAD(+) in the intracellular. 3,4-Dihydroxyphenylacetaldehyde:NAD+ oxidoreductase (EC 1.2.1.29, 1.2.1.3, 1.2.1.5), encoded by Pnap_4188 or MetaCyc_GJ8X_3059_MONOMER. KEGG R03300.
- H(+) + H(+) + NADPH + (3,4-dihydroxyphenyl)acetate ⇌ 3,4-dihydroxyphenylacetaldehyde + H2O + NADP(+) in the intracellular. 3,4-Dihydroxyphenylacetaldehyde:NADP+ oxidoreductase (EC 1.2.1.5), encoded by Pnap_4188. KEGG R03302.
- H2O + dopamine + dioxygen ⇌ 3,4-dihydroxyphenylacetaldehyde + NH4(+) + hydrogen peroxide in the intracellular. 4-(2-Aminoethyl)-1,2-benzenediol:oxygen oxidoreductase(deaminating)(flavin-containing) (EC 1.4.3.21, 1.4.3.4, 1.4.3.6, 1.4.9.2), encoded by Pnap_1588. KEGG R04300.
- H2O + 3-methoxytyramine + dioxygen ⇌ NH4(+) + hydrogen peroxide + (4-hydroxy-3-methoxyphenyl)acetaldehyde in the intracellular. 3-Methoxytyramine:oxygen oxidoreductase (deaminating) (copper-containing) (EC 1.4.3.4), encoded by Pnap_1588. KEGG R04890.
- H2O + (4-hydroxy-3-methoxyphenyl)acetaldehyde + NAD(+) ⇌ H(+) + H(+) + NADH(2-) + homovanillate in the intracellular. 3-Methoxy-4-hydroxyphenylacetaldehyde:NAD+ oxidoreductase (EC 1.2.1.5), encoded by Pnap_4188. KEGG R04888.
- H2O + (4-hydroxy-3-methoxyphenyl)acetaldehyde + NADP(+) ⇌ H(+) + H(+) + homovanillate + NADPH in the intracellular. 3-Methoxy-4-hydroxyphenylacetaldehyde:NADP+ oxidoreductase (EC 1.2.1.5), encoded by Pnap_4188. KEGG R04889.
- H2O + (4-hydroxyphenyl)acetaldehyde + NAD(+) ⇌ 2 H(+) + NADH(2-) + 4-hydroxyphenylacetate in the intracellular. 4-Hydroxyphenylacetaldehyde:NAD+ oxidoreductase (EC 1.2.1.29, 1.2.1.5, 1.2.1.53), encoded by Pnap_4188. KEGG R02695.
- H2O + (4-hydroxyphenyl)acetaldehyde + NADP(+) ⇌ H(+) + H(+) + 4-hydroxyphenylacetate + NADPH in the intracellular. 4-Hydroxyphenylacetaldehyde:NADP+ oxidoreductase (EC 1.2.1.5), encoded by Pnap_4188. KEGG R02697.
- 2 H(+) + NADH(2-) + (3E)-5-oxopent-3-ene-1,2,5-tricarboxylate ⇌ 5-Carboxymethyl-2-hydroxymuconic semialdehyde + H2O + NAD(+) in the intracellular. 5-carboxymethyl-2-hydroxymuconic-semialdehyde:NAD+ oxidoreductase (EC 1.1.1.312, 1.2.1.45, 1.2.1.60), encoded by Pnap_2026. KEGG R04418.
- H(+) + H(+) + (3E)-5-oxopent-3-ene-1,2,5-tricarboxylate + NADPH ⇌ 5-Carboxymethyl-2-hydroxymuconic semialdehyde + H2O + NADP(+) in the intracellular. 5-carboxymethyl-2-hydroxymuconic-semialdehyde:NADP+ oxidoreductase (EC 1.1.1.312, 1.2.1.45), encoded by Pnap_2026. KEGG R04419.
- H(+) + NADH(2-) + (4-hydroxyphenyl)acetaldehyde ⇌ 2-(4-hydroxyphenyl)ethanol + NAD(+) in the intracellular. 4-Hydroxyphenylethanol:NAD+ oxidoreductase (EC 1.1.1.1, 1.1.1.90), encoded by MetaCyc_GJ8X_1229_MONOMER or MetaCyc_GJ8X_1249_MONOMER or MetaCyc_GJ8X_1310_MONOMER or MetaCyc_GJ8X_1440_MONOMER or MetaCyc_GJ8X_1874_MONOMER or MetaCyc_GJ8X_2104_MONOMER or MetaCyc_GJ8X_2168_MONOMER or MetaCyc_GJ8X_2334_MONOMER or MetaCyc_GJ8X_2616_MONOMER or MetaCyc_GJ8X_3279_MONOMER or MetaCyc_GJ8X_3907_MONOMER or MetaCyc_GJ8X_3964_MONOMER. KEGG R04304.
- H2O + dioxygen + tyramine ⇌ NH4(+) + hydrogen peroxide + (4-hydroxyphenyl)acetaldehyde in the intracellular. Tyramine:oxygen oxidoreductase(deaminating)(flavin-containing) (EC 1.4.3.21, 1.4.3.22, 1.4.3.4, 1.4.3.6, 1.4.9.2), encoded by Pnap_1588. KEGG R02382.
- H(+) + H2O + dioxygen + L-tyrosine zwitterion ⇌ H(+) + NH4(+) + 3-(4-hydroxyphenyl)pyruvate + hydrogen peroxide in the intracellular. L-Tyrosine:oxygen oxidoreductase (deaminating) (EC 1.4.3.2), encoded by Pnap_0697 or Pnap_1562 or Pnap_2147. KEGG R00729.
- CO(2) + homogentisate ⇌ 3-(4-hydroxyphenyl)pyruvate + dioxygen in the intracellular. 4-Hydroxyphenylpyruvate:oxygen oxidoreductase (hydroxylating,decarboxylating) (EC 1.13.11.27), encoded by Pnap_1120 or Pnap_1560 or MetaCyc_GJ8X_1677_MONOMER or MetaCyc_GJ8X_1139_MONOMER or MetaCyc_GJ8X_1580_MONOMER. KEGG R02521.
- 2-oxoglutarate + L-tyrosine zwitterion ⇌ 3-(4-hydroxyphenyl)pyruvate + L-glutamate in the intracellular. L-tyrosine:2-oxoglutarate aminotransferase (EC 2.6.1.1, 2.6.1.5, 2.6.1.57, 2.6.1.9), encoded by Pnap_0697 or Pnap_2147 or Pnap_1562 or MetaCyc_GJ8X_1582_MONOMER. KEGG R00734.
- pyruvate + L-tyrosine zwitterion ⇌ 3-(4-hydroxyphenyl)pyruvate + L-alanine zwitterion in the intracellular. L-tyrosine:pyruvate aminotransferase (EC 2.6.1.58), encoded by Pnap_0697 or Pnap_1562 or Pnap_2147. KEGG R09254.
- H(+) + 3-maleylpyruvate ⇌ dioxygen + 2,5-dihydroxybenzoate in the intracellular. Gentisate:oxygen 1,2-oxidoreductase (decyclizing) (EC 1.13.11.4), encoded by Pnap_2476 or Pnap_3145 or MetaCyc_GJ8X_2490_MONOMER. KEGG R02656.
- H(+) + 4-maleylacetoacetate ⇌ homogentisate + dioxygen in the intracellular. Homogentisate:oxygen 1,2-oxidoreductase (decyclizing) (EC 1.13.11.5), no gene assigned. KEGG R02519.
- 3-maleylpyruvate ⇌ 3-fumarylpyruvate in the intracellular. 3-Maleylpyruvate cis-trans-isomerase (EC 5.2.1.2, 5.2.1.4), encoded by Pnap_2452 or Pnap_3147. KEGG R03868.
- H2O + 3-fumarylpyruvate ⇌ H(+) + pyruvate + fumarate(2-) in the intracellular. 3-fumarylpyruvate fumarylhydrolase (EC 3.7.1.-, 3.7.1.20, 3.7.1.5), encoded by Pnap_2453 or Pnap_2816. KEGG R01085.
- H2O + 4-fumarylacetoacetate(2-) ⇌ H(+) + acetoacetate + fumarate(2-) in the intracellular. 4-fumarylacetoacetate fumarylhydrolase (EC 3.7.1.2), encoded by Pnap_0302 or Pnap_1118 or MetaCyc_GJ8X_303_MONOMER or MetaCyc_GJ8X_851_MONOMER or MetaCyc_GJ8X_2489_MONOMER or MetaCyc_GJ8X_2854_MONOMER or MetaCyc_GJ8X_3192_MONOMER or MetaCyc_GJ8X_1137_MONOMER. KEGG R01364.
- 4-maleylacetoacetate ⇌ 4-fumarylacetoacetate(2-) in the intracellular. 4-Maleylacetoacetate cis-trans-isomerase (EC 5.2.1.2), encoded by Pnap_2807 or MetaCyc_GJ8X_2488_MONOMER or MetaCyc_GJ8X_2845_MONOMER or MetaCyc_GJ8X_3193_MONOMER. KEGG R03181.
- (3E)-5-oxopent-3-ene-1,2,5-tricarboxylate ⇌ 5-Carboxy-2-oxohept-3-enedioate in the intracellular. 5-Carboxymethyl-2-hydroxymuconate delta2,delta4-2-oxo,delta3-isomerase (EC 5.3.3.10), encoded by Pnap_0137 or Pnap_2718. KEGG R04379.

Genes: Pnap_1120, Pnap_1560, MetaCyc_GJ8X_1677_MONOMER, MetaCyc_GJ8X_1139_MONOMER, MetaCyc_GJ8X_1580_MONOMER, Pnap_0160, Pnap_2636, MetaCyc_GJ8X_2672_MONOMER, Pnap_1588, Pnap_4188, MetaCyc_GJ8X_3059_MONOMER, Pnap_1230, Pnap_1291, Pnap_2299, MetaCyc_GJ8X_1229_MONOMER, MetaCyc_GJ8X_1249_MONOMER, MetaCyc_GJ8X_1310_MONOMER, MetaCyc_GJ8X_1440_MONOMER, MetaCyc_GJ8X_1874_MONOMER, MetaCyc_GJ8X_2104_MONOMER, MetaCyc_GJ8X_2168_MONOMER, MetaCyc_GJ8X_2334_MONOMER, MetaCyc_GJ8X_2616_MONOMER, MetaCyc_GJ8X_3279_MONOMER, MetaCyc_GJ8X_3907_MONOMER, MetaCyc_GJ8X_3964_MONOMER, Pnap_2452, Pnap_3147, Pnap_2476, Pnap_3145, MetaCyc_GJ8X_2490_MONOMER, Pnap_2807, MetaCyc_GJ8X_2488_MONOMER, MetaCyc_GJ8X_2845_MONOMER, MetaCyc_GJ8X_3193_MONOMER, Pnap_2026, Pnap_0137, Pnap_2718, Pnap_0697, Pnap_2147, Pnap_1562, MetaCyc_GJ8X_1582_MONOMER, Pnap_0302, Pnap_1118, MetaCyc_GJ8X_303_MONOMER, MetaCyc_GJ8X_851_MONOMER, MetaCyc_GJ8X_2489_MONOMER, MetaCyc_GJ8X_2854_MONOMER, MetaCyc_GJ8X_3192_MONOMER, MetaCyc_GJ8X_1137_MONOMER, Pnap_2453, Pnap_2816

Subsystem: Tyrosine metabolism